Organism: Megamonas funiformis YIT 11815
Category: Metabolite Pathway / Metabolic
Propagated by homology from SMP0000792

Description:
L-Glutamine is transported into the cytoplasm through a glutamine ABC transporter. Once inside, L-glutamine is metabolized with glutaminase to produce an L-glutamic acid. This process can be reversed through a glutamine synthetase resulting in L-glutamine. L-glutamic acid can also be transported into the cytoplasm through various methods: a glutamate/aspartate:H+ symporter GltP, a glutamate:sodium symporter, or a glutamate/aspartate ABC transporter. L-Glutamic acid can proceed to L-glutamate metabolism or it can undergo a reversible reaction through a glutamate racemase resulting in D-glutamic acid. This compound can also be obtained from D-glutamine interacting with a glutaminase. D-Glutamic acid reacts with UDP-N-acetylmuramoyl-L-alanine through an ATP-driven UDP-N-acetylmuramoylalanine-D-glutamate ligase resulting in a UDP-N-acetylmuramoyl-L-alanyl-D-glutamate which is then integrated into peptidoglycan biosynthesis. UDP-N-acetylmuramoyl-L-alanine comes from the amino sugar and nucleotide sugar metabolism product, UDP-N-acetylmuraminate which reacts with L-alanine through an ATP-driven UDP-N-acetylmuramate-L-alanine ligase.

Pathway: D-Glutamine and D-Glutamate Metabolism (SMP0385463)